Cardiolipin Biosynthesis CL(20:4(5Z,8Z,11Z,14Z)/14:0/22:6(4Z,7Z,10Z,13Z,16Z,19Z)/20:2(11Z,14Z)) (SMP0229348)

Organism: Homo sapiens
Category: Metabolite Pathway / Metabolic

Summary
Cardiolipin (CL) is an important component of the inner mitochondrial membrane where it constitutes about 20% of the total lipid composition. It is essential for the optimal function of numerous enzymes that are involved in mitochondrial energy metabolism (Wikipedia). Cardiolipin biosynthesis occurs mainly in the mitochondria, but there also exists an alternative synthesis route for CDP-diacylglycerol that takes place in the endoplasmic reticulum. This second route may supplement this pathway. All membrane-localized enzymes are coloured dark green in the image. First, dihydroxyacetone phosphate (or glycerone phosphate) from glycolysis is used by the cytosolic enzyme glycerol-3-phosphate dehydrogenase [NAD(+)] to synthesize sn-glycerol 3-phosphate. Second, the mitochondrial outer membrane enzyme glycerol-3-phosphate acyltransferase esterifies an acyl-group to the sn-1 position of sn-glycerol 3-phosphate to form 1-acyl-sn-glycerol 3-phosphate (lysophosphatidic acid or LPA). Third, the enzyme 1-acyl-sn-glycerol-3-phosphate acyltransferase converts LPA into phosphatidic acid (PA or 1,2-diacyl-sn-glycerol 3-phosphate) by esterifying an acyl-group to the sn-2 position of the glycerol backbone. PA is then transferred to the inner mitochondrial membrane to continue cardiolipin synthesis. Fourth, magnesium-dependent phosphatidate cytidylyltransferase catalyzes the conversion of PA into CDP-diacylglycerol. Fifth, CDP-diacylglycerol--glycerol-3-phosphate 3-phosphatidyltransferase synthesizes phosphatidylglycerophosphate (PGP). Sixth, phosphatidylglycerophosphatase and protein-tyrosine phosphatase dephosphorylates PGP to form phosphatidylglycerol (PG). Last, cardiolipin synthase catalyzes the synthesis of cardiolipin by transferring a phosphatidyl group from a second CDP-diacylglycerol to PG. It requires a divalent metal cation cofactor.

Proteins
Glycerol-3-phosphate dehydrogenase [NAD(+)], cytoplasmic (GPD1, P21695); 1-Acyl-sn-glycerol-3-phosphate acyltransferase epsilon (AGPAT5, Q9NUQ2); Phosphatidate cytidylyltransferase 2 (CDS2, O95674); CDP-diacylglycerol--glycerol-3-phosphate 3-phosphatidyltransferase, mitochondrial (PGS1, Q32NB8); Phosphatidylglycerophosphatase and protein-tyrosine phosphatase 1 (PTPMT1, Q8WUK0); Cardiolipin synthase (CRLS1, Q9UJA2); Glycerol-3-phosphate acyltransferase

Genes in the diagram
GPAM

Metabolites
Arachidonyl-CoA; CDP-DG(22:6(4Z,7Z,10Z,13Z,16Z,19Z)/20:2(11Z,14Z)); Coenzyme A; Cytidine monophosphate; Cytidine triphosphate; Dihydroxyacetone phosphate; Glycerol 3-phosphate; Hydrogen Ion; LysoPA(20:4(5Z,8Z,11Z,14Z)/0:0); NAD; NADH; PA(20:4(5Z,8Z,11Z,14Z)/14:0); PG(16:0/16:0); Phosphate; Pyrophosphate; Tetradecanoyl-CoA ; Water

Reactions among these elements
1. Dihydroxyacetone phosphate + NADH => Glycerol 3-phosphate + NAD; enzyme: Glycerol-3-phosphate dehydrogenase [NAD(+)], cytoplasmic (GPD1)
2. Arachidonyl-CoA + Glycerol 3-phosphate => Coenzyme A + LysoPA(20:4(5Z,8Z,11Z,14Z)/0:0); enzyme: Glycerol-3-phosphate acyltransferase (GPAM)

References
PMID 16678169, PMID 21173190, PMID 22409430, PMID 18238778, PMID 16460752, PMID 24549054, PMID 7772607, PMID 14702039, PMID 17974005